Energy Metabolism in an organism or community that the file does not name
Subsystem of SRR9219900.asm1 (Gibbons-Lab/2021_microbiome_course_data), a genome-scale metabolic model of an organism or community that the file does not name. It holds 5 reactions and 13 genes.
The model file names no subsystems; reactions are grouped by the subsystem or pathway that their identifiers have in BiGG, VMH, KEGG or MetaCyc, so a group may be only a fragment of its pathway.

reaction | equation | compartment | EC | gene rule | PMID
Cytochrome-c oxidase (2 protons translocated) periplasm | 2 Ferrocytochrome C [cytosol] + 4 H+ [cytosol] + 0.5 O2 [cytosol] => 2 Ferricytochrome c [cytosol] + H2O [cytosol] + 2 H+ [periplasm] | several | 1.9.3.1 | k141_38_57 and k141_38_58 | -
Menaquinone cytochrome oxidoreductase (periplasmic) 3 proton translocated / 2e- | 2 Ferricytochrome c [cytosol] + H+ [cytosol] + Menaquinol 8 [cytosol] => 2 Ferrocytochrome C [cytosol] + 3 H+ [periplasm] + Menaquinone 8 [cytosol] | several | - | k141_114_73 | -
Menaquinone:FAD oxidoreductase | FADH2 + Menaquinone 8 => FAD + Menaquinol 8 | cytosol | - | k141_27_94 or k141_95_26 or k141_95_27 | -
Formate Dehydrogenase (menaquinone-8) (periplasm) 2 protons | Formate [periplasm] + 3 H+ [cytosol] + Menaquinone 8 [cytosol] => CO2 [periplasm] + 2 H+ [periplasm] + Menaquinol 8 [cytosol] | several | 1.2.2.1 | k141_113_19 and k141_113_20 | -
Hydrogenase (menaquinone8: 2 protons) | Hydrogen [cytosol] + 2 H+ [cytosol] + Menaquinone 8 [cytosol] => 2 H+ [extracellular space] + Menaquinol 8 [cytosol] | several | - | k141_13_63 and k141_36_77 and k141_36_94 and k141_36_95 and k141_48_70 | -